Murein Recycling in an organism or community that the file does not name
Subsystem of SRR9221974.asm1 (Gibbons-Lab/2021_microbiome_course_data), a genome-scale metabolic model of an organism or community that the file does not name. It holds 26 reactions and 22 genes.
The model file names no subsystems; reactions are grouped by the subsystem or pathway that their identifiers have in BiGG, VMH, KEGG or MetaCyc, so a group may be only a fragment of its pathway.

1. D-alanine-D-alanine dipeptidase (ALAALAD), EC 3.4.13.22
   D-Alanyl-D-alanine + H2O → 2 D-Alanine  (cytosol)
   Genes: k79_35_82 or k79_99_36
   Rhea 20661, 20662; KEGG R07651; MetaNetX MNXR95675

2. L-alanyl-gamma-L-glutamate peptidase (LALGP), EC 3.4.13.18
   L-alanine-L-glutamate + H2O → L-Alanine + L-Glutamate  (cytosol)
   Genes: k79_47_30 or k79_79_52
   Rhea 29335, 29336; MetaNetX MNXR101011

3. Murein D,D-endopeptidase (murein5px4p) (periplasm) (MDDEP3pp)
   H2O + Two disacharide linked murein units, pentapeptide crosslinked tetrapeptide (A2pm->D-ala) (middle of chain) → Two linked disacharide pentapeptide and tetrapeptide murein units (uncrosslinked, middle of chain)  (periplasm)
   Genes: k79_32_38 or k79_99_47
   MetaNetX MNXR101436

4. Murein D,D-endopeptidase (murein4px4px4p) (periplasm) (MDDEP4pp)
   H2O + Three disacharide linked murein units (tetrapeptide crosslinked tetrapeptide (A2pm->D-ala) & tetrapeptide corsslinked tetrapeptide (A2pm->D-ala)) (middle of chain) → Three disacharide linked murein units (tetrapeptide crosslinked tetrapeptide (A2pm->D-ala), one uncrosslinked tetrapaptide) (middle of chain)  (periplasm)
   Genes: k79_32_38 or k79_99_47
   MetaNetX MNXR143211

5. Murein lytic transglycosylase (murein4px4p4p) (periplasm) (MLTGY4pp)
   Three disacharide linked murein units (tetrapeptide crosslinked tetrapeptide (A2pm->D-ala), one uncrosslinked tetrapaptide) (middle of chain) → N-Acetyl-D-glucosamine(anhydrous)N-Acetylmuramyl-tetrapeptide + Two disacharide linked murein units, tetrapeptide corsslinked tetrapeptide (A2pm->D-ala) (middle of chain)  (periplasm)
   MetaNetX MNXR143248

6. N-Acetyl-D-glucosamine(anhydrous)N-Acetylmuramyl-tetrapeptide amidase (periplasm) (AGM4PApp)
   N-Acetyl-D-glucosamine(anhydrous)N-Acetylmuramyl-tetrapeptide + H2O → L-alanine-D-glutamate-meso-2,6-diaminoheptanedioate-D-alanine + N-Acetyl-D-glucosamine(anhydrous)N-Acetylmuramic acid  (periplasm)
   Genes: k79_0_4 or k79_76_21 or k79_8_23
   MetaNetX MNXR95546

7. Tetrapeptide (LalaDgluMdapDala) transport via ABC system (periplasm) (4PEPTabcpp)
   L-alanine-D-glutamate-meso-2,6-diaminoheptanedioate-D-alanine [periplasm] + ATP [cytosol] + H2O [cytosol] → L-alanine-D-glutamate-meso-2,6-diaminoheptanedioate-D-alanine [cytosol] + ADP [cytosol] + H+ [cytosol] + Phosphate [cytosol]
   Genes: k79_114_61 or k79_68_21 or (k79_114_60 and k79_114_62 and k79_123_18) or (k79_114_61 and k79_15_79 and k79_68_21) or (k79_114_60 and k79_114_62 and k79_123_18 and k79_39_21)
   MetaNetX MNXR95050

8. Tetrapeptide L,D-carboxypeptidase (4PCP)
   L-alanine-D-glutamate-meso-2,6-diaminoheptanedioate-D-alanine + H2O → L-alanine-D-glutamate-meso-2,6-diaminoheptanedioate + D-Alanine  (cytosol)
   Genes: k79_45_63 or k79_78_64
   MetaNetX MNXR95049

9. UDP-N-acetylmuramate:L-alanyl-gamma-D-glutamyl-meso-diaminopimelate ligase (UM3PL)
   L-alanine-D-glutamate-meso-2,6-diaminoheptanedioate + ATP + UDP-N-acetylmuramate → ADP + H+ + Phosphate + UDP-N-acetylmuramoyl-L-alanyl-D-gamma-glutamyl-meso-2,6-diaminopimelate  (cytosol)
   Genes: k79_84_73
   MetaNetX MNXR143440

10. UDP-N-acetylmuramate:L-alanyl-gamma-D-glutamyl-meso-diaminopimelate-D-alanine ligase (UM4PL)
   L-alanine-D-glutamate-meso-2,6-diaminoheptanedioate-D-alanine + ATP + UDP-N-acetylmuramate → ADP + H+ + Phosphate + UDP-N-acetylmuramoyl-L-alanyl-D-gamma-glutamyl-meso-2,6-diaminopimelate-D-alanine  (cytosol)
   Genes: k79_84_73
   MetaNetX MNXR143441

11. UDP-N-acetylmuramoyl-L-alanyl-D-gamma-glutamyl-meso-2,6-diaminopimelate-D-alanine L,D-carboxypeptidase (UM4PCP)
   H2O + UDP-N-acetylmuramoyl-L-alanyl-D-gamma-glutamyl-meso-2,6-diaminopimelate-D-alanine → D-Alanine + UDP-N-acetylmuramoyl-L-alanyl-D-gamma-glutamyl-meso-2,6-diaminopimelate  (cytosol)
   Genes: k79_45_63 or k79_78_64
   MetaNetX MNXR105116

12. GlcNAc-anhMurNAc tetrapeptide transport in via proton symport (periplasm) (AGM4Pt2pp)
   N-Acetyl-D-glucosamine(anhydrous)N-Acetylmuramyl-tetrapeptide [periplasm] + H+ [periplasm] → N-Acetyl-D-glucosamine(anhydrous)N-Acetylmuramyl-tetrapeptide [cytosol] + H+ [cytosol]
   MetaNetX MNXR95549

13. N-Acetyl-D-glucosamine(anhydrous)N-Acetylmuramyl-tetrapeptide L,D-carboxypeptidase (AGM4PCP)
   N-Acetyl-D-glucosamine(anhydrous)N-Acetylmuramyl-tetrapeptide + H2O → D-Alanine + N-Acetyl-D-glucosamine(anhydrous)N-Acetylmuramyl-tripeptide  (cytosol)
   Genes: k79_45_63 or k79_78_64
   MetaNetX MNXR95547

14. N-Acetyl-D-glucosamine(anhydrous)N-Acetylmuramyl-tripeptide amidase (AGM3PA)
   N-Acetyl-D-glucosamine(anhydrous)N-Acetylmuramyl-tripeptide + H2O → L-alanine-D-glutamate-meso-2,6-diaminoheptanedioate + N-Acetyl-D-glucosamine(anhydrous)N-Acetylmuramic acid  (cytosol)
   MetaNetX MNXR95543

15. N-Acetyl-D-glucosamine(anhydrous)N-Acetylmuramyl beta -1,4-N-acetylglucosaminidase (AGMH)
   N-Acetyl-D-glucosamine(anhydrous)N-Acetylmuramic acid + H2O → N-Acetyl-D-glucosamine + 1,6-anhydrous-N-Acetylmuramate  (cytosol)
   MetaNetX MNXR95550

16. N-acetylglucosamine kinase (ACGAMK), EC 2.7.1.59
   N-Acetyl-D-glucosamine + ATP → N-Acetyl-D-glucosamine 6-phosphate + ADP + H+  (cytosol)
   Genes: k79_123_24 or k79_8_31
   Rhea 17417, 17418; KEGG R01201; MetaNetX MNXR95249

17. 1,6-anhydrous-N-Acetylmuramate kinase (ANHMK)
   1,6-anhydrous-N-Acetylmuramate + ATP + H2O → N-acetylmuramate 6-phosphate + ADP + H+  (cytosol)
   MetaNetX MNXR95840

18. N-Acetyl-D-glucosamine(anhydrous)N-Acetylmuramyl-tetrapeptide beta -1,4-N-acetylglucosaminidase (AGM4PH)
   N-Acetyl-D-glucosamine(anhydrous)N-Acetylmuramyl-tetrapeptide + H2O → N-Acetyl-D-glucosamine + 1,6-anhydrous-N-Acetylmuramyl-tetrapeptide  (cytosol)
   MetaNetX MNXR95548

19. Anhydrous-N-Acetylmuramyl-tetrapeptide L,D-carboxypeptidase (AM4PCP)
   1,6-anhydrous-N-Acetylmuramyl-tetrapeptide + H2O → D-Alanine + 1,6-anhydrous-N-Acetylmuramyl-tripeptide  (cytosol)
   Genes: k79_45_63 or k79_78_64
   MetaNetX MNXR95794

20. Anhydrous-N-Acetylmuramyl-tripeptide amidase (AM3PA)
   1,6-anhydrous-N-Acetylmuramyl-tripeptide + H2O → L-alanine-D-glutamate-meso-2,6-diaminoheptanedioate + 1,6-anhydrous-N-Acetylmuramate  (cytosol)
   MetaNetX MNXR95792

21. Murein D,D-endopeptidase (murein4px4p) (periplasm) (MDDEP1pp)
   H2O + Two disacharide linked murein units, tetrapeptide corsslinked tetrapeptide (A2pm->D-ala) (middle of chain) → Two linked disacharide tetrapeptide murein units (uncrosslinked, middle of chain)  (periplasm)
   Genes: k79_32_38 or k79_99_47
   MetaNetX MNXR143210

22. Murein lytic transglycosylase (murein4p4p) (periplasm) (MLTGY1pp)
   Two linked disacharide tetrapeptide murein units (uncrosslinked, middle of chain) → 2 N-Acetyl-D-glucosamine(anhydrous)N-Acetylmuramyl-tetrapeptide  (periplasm)
   MetaNetX MNXR143245

23. Murein L,D-endopeptidase (murein5px3p) (periplasm) (MLDEP2pp)
   H2O + Two disacharide linked murein units, pentapeptide corsslinked tripeptide (A2pm->A2pm) (middle of chain) → Two linked disacharide pentapeptide and tripeptide murein units (uncrosslinked, middle of chain)  (periplasm)
   Genes: k79_32_38 or k79_76_28
   MetaNetX MNXR143243

24. Murein lytic transglycosylase (murein4p3p) (periplasm) (MLTGY2pp)
   Two linked disacharide tetrapeptide and tripeptide murein units (uncrosslinked, middle of chain) → N-Acetyl-D-glucosamine(anhydrous)N-Acetylmuramyl-tripeptide + N-Acetyl-D-glucosamine(anhydrous)N-Acetylmuramyl-tetrapeptide  (periplasm)
   MetaNetX MNXR143246

25. N-Acetyl-D-glucosamine(anhydrous)N-Acetylmuramyl-tripeptide amidase (periplasm) (AGM3PApp)
   N-Acetyl-D-glucosamine(anhydrous)N-Acetylmuramyl-tripeptide + H2O → L-alanine-D-glutamate-meso-2,6-diaminoheptanedioate + N-Acetyl-D-glucosamine(anhydrous)N-Acetylmuramic acid  (periplasm)
   Genes: k79_0_4 or k79_76_21 or k79_8_23
   MetaNetX MNXR95543

26. Tripeptide (LalaDgluMdap) transport via ABC system (periplasm) (3PEPTabcpp)
   L-alanine-D-glutamate-meso-2,6-diaminoheptanedioate [periplasm] + ATP [cytosol] + H2O [cytosol] → L-alanine-D-glutamate-meso-2,6-diaminoheptanedioate [cytosol] + ADP [cytosol] + H+ [cytosol] + Phosphate [cytosol]
   Genes: k79_114_61 or k79_68_21 or (k79_114_61 and k79_15_79 and k79_68_21) or (k79_114_60 and k79_114_62 and k79_123_18 and k79_39_21)
   MetaNetX MNXR94970